AGORA2 Escherichia coli EC1850: Fatty acid oxidation
Organism: Escherichia coli EC1850
21 reactions and 21 genes.

- Acetyl-CoA + Butanoyl-CoA <-> 3-Oxohexanoyl-CoA + CoA in the cytosol. acetyl-CoA C-acyltransferase (butanoyl-CoA) (r) (EC 2.3.1.16), encoded by (BB97_RS10255 or BB97_RS02440) or (BB97_RS02440 or WP_000656027.1 or BB97_RS07615 or BB97_RS10255). MetaNetX MNXR343.
- Acetyl-CoA + Hexanoyl-CoA (n-C6:0CoA) <-> 3-Oxooctanoyl-CoA + CoA in the cytosol. acetyl-CoA C-acyltransferase (hexanoyl-CoA) (r) (EC 2.3.1.16), encoded by BB97_RS10255 or BB97_RS02440. MetaNetX MNXR344.
- Acetyl-CoA + Octanoyl-CoA (n-C8:0CoA) <-> 3-Oxodecanoyl-CoA + CoA in the cytosol. acetyl-CoA C-acyltransferase (octanoyl-CoA) (r) (EC 2.3.1.16), encoded by BB97_RS02440 or BB97_RS10255. MetaNetX MNXR345.
- Acetyl-CoA + Decanoyl-CoA (n-C10:0CoA) <-> 3-Oxododecanoyl-CoA + CoA in the cytosol. acetyl-CoA C-acyltransferase (decanoyl-CoA) (r) (EC 2.3.1.16), encoded by BB97_RS10255 or BB97_RS02440. MetaNetX MNXR346.
- Acetyl-CoA + Dodecanoyl-CoA (n-C12:0CoA) <-> 3-Oxotetradecanoyl-CoA + CoA in the cytosol. acetyl-CoA C-acyltransferase (dodecanoyl-CoA) (r) (EC 2.3.1.16), encoded by BB97_RS02440 or BB97_RS10255. MetaNetX MNXR347.
- Acetyl-CoA + Tetradecanoyl-CoA (n-C14:0CoA) <-> 3-oxopalmitoyl-CoA(4-) + CoA in the cytosol. acetyl-CoA C-acyltransferase (tetradecanoyl-CoA) (r) (EC 2.3.1.16), encoded by BB97_RS02440 or BB97_RS10255. MetaNetX MNXR348.
- H2O + O-Acylcarnitine <-> R total + L-Carnitine + H+ in the cytosol. O-Acylcarnitine acylhydrolase, encoded by WP_000815433.1 or BB97_RS20890.
- L-Carnitine + crotonobetainyl-CoA <-> L-Carnitinyl-CoA + crotonobetaine in the cytosol. crotonobetainyl-CoA: carnitine CoA transferase (EC 2.8.3.21), encoded by BB97_RS24550. MetaNetX MNXR94174.
- gamma-butyrobetainyl-CoA + NAD+ <-> crotonobetainyl-CoA + H+ + NADH in the cytosol. Butyrobetainyl-CoA conversion to crotonobetainyl-CoA, no gene assigned.
- cis,cis-11,14-eicosadienoyl-CoA + H2O -> CoA + Cis,Cis-11,14-Eicosadienoic Acid + H+ in the cytosol. Acylcoa Hydrolase, Cis, Cis-11, 14-Eicosadienoyl Coenzyme A, encoded by BB97_RS11150 or BB97_RS22850.
- (13Z,16Z)-Docosadi-13,16-enoyl-CoA + H2O <-> CoA + 13,16-Docosadienoic acid + 2 H+ in the cytosol. (13Z,16Z)-Docosadi-13,16-enoyl-CoA hydrolase, encoded by BB97_RS11150 or BB97_RS22850.
- H2O + Octanoyl-ACP (n-C8:0ACP) -> acyl carrier protein + H+ + octanoate (n-C8:0) in the cytosol. fatty-acyl-ACP hydrolase (EC 3.1.2.21), encoded by BB97_RS22850 or BB97_RS11150. MetaNetX MNXR82687.
- acyl carrier protein + Acetyl-CoA <-> Acetyl-ACP + CoA in the cytosol. Acetyl Coenzyme A Acp Transacylase (EC 2.3.1.38), encoded by (BB97_RS18115 or BB97_RS18910) and BB97_RS18135. MetaNetX MNXR35617.
- Decanoyl-ACP (n-C10:0ACP) + H2O <-> acyl carrier protein + caprate + H+ in the cytosol. fatty-acyl-ACP hydrolase, encoded by BB97_RS22850 or BB97_RS11150.
- acyl carrier protein + Malonyl-CoA <-> CoA + Malonyl-[acyl-carrier protein] in the cytosol. Malonyl Coenzyme A-Acp Transacylase (EC 2.3.1.85), encoded by BB97_RS29745 or BB97_RS18130 or BB97_RS18905. MetaNetX MNXR35619.
- (S)-3-Hydroxyacyl-CoA + NAD+ <-> 3-Oxoacyl-CoA + H+ + NADH in the cytosol. (3S)-3-Hydroxyacyl-CoA:NAD+ oxidoreductase, encoded by BB97_RS10260 or BB97_RS02435.
- clupanodonyl CoA + H2O -> clupanodonic acid + CoA + H+ in the cytosol. Palmitoyl Coenzyme A Hydrolase (EC 3.1.2.2), encoded by BB97_RS22850 or BB97_RS11150.
- 11Z,14Z,17Z-Eicosatrienoyl Coenzyme A + H2O -> 11,14,17-Eicosatrienoic acid + CoA + H+ in the cytosol. Palmitoyl Coenzyme A Hydrolase (EC 3.1.2.2), encoded by BB97_RS22850 or BB97_RS11150.
- adrenyl coenzyme A + H2O -> adrenic acid + CoA + H+ in the cytosol. Palmitoyl Coenzyme A Hydrolase (EC 3.1.2.2), encoded by BB97_RS11150 or BB97_RS22850.
- O2 + Palmitoyl-CoA (n-C16:0CoA) + All-trans-Retinol -> Retinyl Palmitate + CoA + H2O in the cytosol. Palmitoyl-CoA:retinol O-acyltransferase, encoded by BB97_RS10475 or WP_000086716.1 or WP_000582946.1.
- H2O + leukotriene C4(2-) <-> L-glutamate + Leukotriene D4 in the cytosol. (5-Glutamyl)-Peptide:Amino-Acid 5-Glutamyltransferase Arachidonic Acid Metabolism (EC 3.4.19.14), encoded by WP_000568414.1. MetaNetX MNXR100134.

Genes: BB97_RS10255, BB97_RS02440, WP_000656027.1, BB97_RS07615, WP_000815433.1, BB97_RS20890, BB97_RS18115, BB97_RS18910, BB97_RS18135, BB97_RS11150, BB97_RS22850, BB97_RS24550, BB97_RS10260, BB97_RS02435, BB97_RS29745, BB97_RS18130, BB97_RS18905, BB97_RS10475, WP_000086716.1, WP_000582946.1, WP_000568414.1